Tyrosine metabolism in Achromobacter xylosoxidans
Subsystem of Achromobacter xylosoxidans GCA_016027035.1 (cristalzucsd/Achromobacter_xylosoxidans), a genome-scale metabolic model of Achromobacter xylosoxidans. It holds 4 reactions and 4 genes.
The model file names no subsystems; reactions are grouped by the subsystem or pathway that their identifiers have in BiGG, VMH, KEGG or MetaCyc, so a group may be only a fragment of its pathway.

1. 4 Hydroxyphenylpyruvateoxygen oxidoreductase, EC 1.13.11.27
   3-(4-Hydroxyphenyl)pyruvate + O2 => CO2 + Homogentisate  (cytoplasm)
   Genes: G_QPR95291__46__1 [QPR95291.1]

2. Homogentisateoxygen 1 2 oxidoreductase decyclizing, EC 1.13.11.5
   O2 + Homogentisate => H+ + 4 Maleylacetoacetate  (cytoplasm)
   Genes: G_QPR96829__46__1 [QPR96829.1] or G_QPR96829__46__1 [QPR96829.1]

3. Maleylacetoacetate isomerase, EC 5.2.1.2
   4 Maleylacetoacetate => 4 Fumarylacetoacetate  (cytoplasm)
   Genes: G_QPR94469__46__1 [QPR94469.1]

4. Fumarylacetoacetase, EC 3.7.1.2
   H2O + 4 Fumarylacetoacetate => H+ + Acetoacetate + Fumarate  (cytoplasm)
   Genes: G_QPR96828__46__1 [QPR96828.1]

Genes: G_QPR95291__46__1, G_QPR94469__46__1, G_QPR96828__46__1, G_QPR96829__46__1